genericHuman2 (SysBioChalmers/LiverCellMetabolismSimulation): Beta oxidation of di-unsaturated fatty acids (n-6) (mitochondrial)
Organism: Homo sapiens
19 reactions and 15 genes.

reaction | equation | compartment | EC | gene rule | PMID
HMR_3275 | FAD + linoleoyl-CoA => FADH2 + trans,cis,cis-2,9,12-octadecatrienoyl-CoA | mitochondrion | 1.3.8.7, 1.3.8.8, 1.3.8.9, 1.3.99.- | ACADVL or ACADL or ACADM or ACAD9 | -
HMR_3277 | H2O + trans,cis,cis-2,9,12-octadecatrienoyl-CoA => (3S)-3-hydroxylinoleoyl-CoA | mitochondrion | 4.2.1.17 | HADHA or ECHS1 | -
HMR_3278 | (3S)-3-hydroxylinoleoyl-CoA + NAD+ => 3-oxolinoleoyl-CoA + H+ + NADH | mitochondrion | 1.1.1.35, 1.1.1.211 | HSD17B10 or HADHA or HADH | -
HMR_3279 | 3-oxolinoleoyl-CoA + CoA => acetyl-CoA + cis,cis-palmito-7,10-dienoyl-CoA | mitochondrion | 2.3.1.16, 1.1.1.211 | HADHA or HADHB or ACAA2 | -
HMR_3280 | cis,cis-palmito-7,10-dienoyl-CoA + FAD => FADH2 + trans,cis,cis-2,7,10-hexadecatrienoyl-CoA | mitochondrion | 1.3.8.7, 1.3.8.8, 1.3.8.9, 1.3.99.- | ACADVL or ACADL or ACADM or ACAD9 | -
HMR_3281 | H2O + trans,cis,cis-2,7,10-hexadecatrienoyl-CoA => (3S)-3-hydroxy-cis,cis-palmito-7,10-dienoyl-CoA | mitochondrion | 4.2.1.17 | HADHA or ECHS1 | -
HMR_3282 | (3S)-3-hydroxy-cis,cis-palmito-7,10-dienoyl-CoA + NAD+ => 3-oxo-cis,cis-7,10-hexadecadienoyl-CoA + H+ + NADH | mitochondrion | 1.1.1.35, 1.1.1.211 | HSD17B10 or HADHA or HADH | -
HMR_3283 | 3-oxo-cis,cis-7,10-hexadecadienoyl-CoA + CoA => acetyl-CoA + cis,cis-myristo-5,8-dienoyl-CoA | mitochondrion | 2.3.1.16, 1.1.1.211 | HADHA or HADHB or ACAA2 | -
HMR_3284 | cis,cis-myristo-5,8-dienoyl-CoA + FAD => FADH2 + trans-2-cis,cis-5,8-tetradecatrienoyl-CoA | mitochondrion | 1.3.8.7, 1.3.8.8, 1.3.8.9, 1.3.99.- | ACADVL or ACADL or ACADM or ACAD9 | -
HMR_3285 | H2O + trans-2-cis,cis-5,8-tetradecatrienoyl-CoA => 3(S)-hydroxy-(5Z,8Z)-tetradecadienoyl-CoA | mitochondrion | 4.2.1.17 | HADHA or ECHS1 | -
HMR_3286 | 3(S)-hydroxy-(5Z,8Z)-tetradecadienoyl-CoA + NAD+ => 3-oxo-cis,cis-5,8-tetradecadienoyl-CoA + H+ + NADH | mitochondrion | 1.1.1.35, 1.1.1.211 | HSD17B10 or HADHA or HADH | -
HMR_3287 | 3-oxo-cis,cis-5,8-tetradecadienoyl-CoA + CoA => acetyl-CoA + cis,cis-3,6-dodecadienoyl-CoA | mitochondrion | 2.3.1.16, 1.1.1.211 | HADHA or HADHB or ACAA2 | -
HMR_3288 | cis,cis-3,6-dodecadienoyl-CoA + FAD => FADH2 + trans,cis-lauro-2,6-dienoyl-CoA | mitochondrion | 5.3.3.8, 5.3.3.- | ECH1 or ECI1 or ECI2 | -
HMR_3290 | H2O + trans,cis-lauro-2,6-dienoyl-CoA => (3S)-3-hydroxydodec-cis-6-enoyl-CoA | mitochondrion | 4.2.1.17 | HADHA or ECHS1 | -
HMR_3292 | (3S)-3-hydroxydodec-cis-6-enoyl-CoA + NAD+ => 3-oxolaur-6-cis-enoyl-CoA + H+ + NADH | mitochondrion | 1.1.1.35, 1.1.1.211 | HSD17B10 or HADHA or HADH | -
HMR_3293 | 3-oxolaur-6-cis-enoyl-CoA + CoA => 4-cis-decenoyl-CoA + acetyl-CoA | mitochondrion | 2.3.1.16, 1.1.1.211 | HADHA or HADHB or ACAA2 | -
HMR_3294 | 4-cis-decenoyl-CoA + FAD => 2-trans-4-cis-decadienoyl-CoA + FADH2 | mitochondrion | 1.3.8.7, 1.3.8.8, 1.3.8.9, 1.3.99.- | ACADVL or ACADL or ACADM or ACAD9 | -
2, 4-Dienoyl Coenzyme A Reductase (NADPH) | 2-trans-4-cis-decadienoyl-CoA + NAD+ => H+ + NADH + trans-3-decenoyl-CoA | mitochondrion | 1.3.1.34 | DECR1 or DECR2 | -
HMR_3298 | (2E)-decenoyl-CoA <=> trans-3-decenoyl-CoA | mitochondrion | 5.3.3.8 | ECI1 or ECI2 | -